One subsystem of Lactobacillus plantarum subsp. plantarum strain SRCM100434 (Tjmoutinho/Lactobacillus), a genome-scale metabolic model of Lactiplantibacillus plantarum subsp. plantarum: 3 reactions and 4 genes.
The model file names no subsystems; reactions are grouped by the subsystem or pathway that their identifiers have in BiGG, VMH, KEGG or MetaCyc, so a group may be only a fragment of its pathway.

reaction | equation | compartment | EC | gene rule | PMID
2-phenylacetamide amidohydrolase | H2O + H+ + 2-Phenylacetamide ⇌ NH3 + PACT | cytosol | 3.5.1.4 | 337330_._19_._peg_._2660 | -
acetaldehyde:NAD+ oxidoreductase (CoA-acetylating) | NAD + CoA + Acetaldehyde ⇌ NADH + Acetyl-CoA + H+ | cytosol | 1.2.1.10 | 337330_._19_._peg_._23 or 337330_._19_._peg_._2754 | -
L-Phenylalanine:2-oxoglutarate aminotransferase | 2-Oxoglutarate + L-Phenylalanine ⇌ L-Glutamate + Phenylpyruvate | cytosol | 2.6.1.1, 2.6.1.5, 2.6.1.57 | 337330_._19_._peg_._907 | -

Genes: 337330_._19_._peg_._2660, 337330_._19_._peg_._23, 337330_._19_._peg_._2754, 337330_._19_._peg_._907

Subsystem: Phenylalanine metabolism